A KEGG organism pathway
Organism: Agrobacterium tumefaciens S33 (Prokaryotes > Bacteria > Alphaproteobacteria > Agrobacterium)
Genes are placed on KEGG's reference pathway by orthology. The organism may not use every step.

[Reactions]
2,5-Dichloro-carboxymethylenebut-2-en-4-olide => 2,5-Dichloro-4-oxohex-2-enedioate. 2,5-Dichloro-carboxymethylenebut-2-en-4-olide + H2O <=> 2,5-Dichloro-4-oxohex-2-enedioate (R06835, EC 3.1.1.45). Catalysed by carboxymethylenebutenolidase: AWN88_22765.
Chloroacetic acid => Glycolate. Chloroacetic acid + H2O <=> Glycolate + Hydrochloric acid (R05287, EC 3.8.1.2, 3.8.1.3). Catalysed by 2-haloacid dehalogenase: AWN88_09345, AWN88_23615; haloacetate dehalogenase: AWN88_07220.
cis-2-Chloro-4-carboxymethylenebut-2-en-1,4-olide => 2-Chloromaleylacetate. cis-2-Chloro-4-carboxymethylenebut-2-en-1,4-olide + H2O <=> 2-Chloromaleylacetate (R05511, EC 3.1.1.45). Catalysed by carboxymethylenebutenolidase: AWN88_22765.
trans-4-Carboxymethylenebut-2-en-4-olide => 2-Maleylacetate. trans-4-Carboxymethylenebut-2-en-4-olide + H2O <=> 2-Maleylacetate (R06838, EC 3.1.1.45). Catalysed by carboxymethylenebutenolidase: AWN88_22765.
cis-4-Carboxymethylenebut-2-en-4-olide => 2-Maleylacetate. cis-4-Carboxymethylenebut-2-en-4-olide + H2O <=> 2-Maleylacetate (R03893, EC 3.1.1.45). Catalysed by carboxymethylenebutenolidase: AWN88_22765.
Protoanemonin => cis-Acetylacrylate. Protoanemonin + H2O <=> cis-Acetylacrylate (R05510, EC 3.1.1.45). Catalysed by carboxymethylenebutenolidase: AWN88_22765.
4-Chlorocatechol => 5-Chloro-2-hydroxymuconic semialdehyde. 4-Chlorocatechol + Oxygen <=> 5-Chloro-2-hydroxymuconic semialdehyde (R05406, EC 1.13.11.2). Catalysed by catechol 2,3-dioxygenase: AWN88_23640, AWN88_24130.
2,3,5-Trichlorodienelactone => 2,3,5-Trichloromaleylacetate. 2,3,5-Trichlorodienelactone + H2O <=> 2,3,5-Trichloromaleylacetate (R09136, EC 3.1.1.45). Catalysed by carboxymethylenebutenolidase: AWN88_22765.

Name of this pathway: Chlorocyclohexane and chlorobenzene degradation - Agrobacterium tumefaciens S33
KEGG pathway ata00361
Class: Metabolism > Xenobiotics biodegradation and metabolism
